One subsystem of Model Exported from COBRA Toolbox (hongzhonglu/yeast_GEM_multi_omics_analysis), a genome-scale metabolic model of Saccharomyces cerevisiae S288C: 13 reactions.

1. H2O transport, cytoplasm-vacuolar membrane
   H2O (s_0803) ⇌ H2O (s_2976)  (cytoplasm)

2. H+ transport, cytoplasm-vacuolar membrane
   H+ (s_0794) ⇌ H+ (s_3164)  (cytoplasm)

3. ATP transport, cytoplasm-vacuolar membrane
   ATP (s_0434) ⇌ ATP (s_3341)  (cytoplasm)

4. ADP transport, cytoplasm-vacuolar membrane
   ADP (s_0394) ⇌ ADP (s_3342)  (cytoplasm)

5. carbon dioxide transport, cytoplasm-vacuolar membrane
   carbon dioxide (s_0456) ⇌ carbon dioxide (s_3165)  (cytoplasm)

6. 1-phosphatidyl-1D-myo-inositol 3,5-bisphosphate (1-16:0, 2-16:1) transport, vacuolar membrane-cytoplasm
   1-phosphatidyl-1D-myo-inositol 3,5-bisphosphate (1-16:0, 2-16:1) (s_3416) ⇌ 1-phosphatidyl-1D-myo-inositol 3,5-bisphosphate (1-16:0, 2-16:1) (s_3600)  (cytoplasm)

7. 1-phosphatidyl-1D-myo-inositol 3,5-bisphosphate (1-16:1, 2-16:1) transport, vacuolar membrane-cytoplasm
   1-phosphatidyl-1D-myo-inositol 3,5-bisphosphate (1-16:1, 2-16:1) (s_3417) ⇌ 1-phosphatidyl-1D-myo-inositol 3,5-bisphosphate (1-16:1, 2-16:1) (s_3601)  (cytoplasm)

8. 1-phosphatidyl-1D-myo-inositol 3,5-bisphosphate (1-18:0, 2-16:1) transport, vacuolar membrane-cytoplasm
   1-phosphatidyl-1D-myo-inositol 3,5-bisphosphate (1-18:0, 2-16:1) (s_3418) ⇌ 1-phosphatidyl-1D-myo-inositol 3,5-bisphosphate (1-18:0, 2-16:1) (s_3602)  (cytoplasm)

9. 1-phosphatidyl-1D-myo-inositol 3,5-bisphosphate (1-18:1, 2-16:1) transport, vacuolar membrane-cytoplasm
   1-phosphatidyl-1D-myo-inositol 3,5-bisphosphate (1-18:1, 2-16:1) (s_3419) ⇌ 1-phosphatidyl-1D-myo-inositol 3,5-bisphosphate (1-18:1, 2-16:1) (s_3603)  (cytoplasm)

10. 1-phosphatidyl-1D-myo-inositol 3,5-bisphosphate (1-16:0, 2-18:1) transport, vacuolar membrane-cytoplasm
   1-phosphatidyl-1D-myo-inositol 3,5-bisphosphate (1-16:0, 2-18:1) (s_3420) ⇌ 1-phosphatidyl-1D-myo-inositol 3,5-bisphosphate (1-16:0, 2-18:1) (s_3604)  (cytoplasm)

11. 1-phosphatidyl-1D-myo-inositol 3,5-bisphosphate (1-16:1, 2-18:1) transport, vacuolar membrane-cytoplasm
   1-phosphatidyl-1D-myo-inositol 3,5-bisphosphate (1-16:1, 2-18:1) (s_3421) ⇌ 1-phosphatidyl-1D-myo-inositol 3,5-bisphosphate (1-16:1, 2-18:1) (s_3605)  (cytoplasm)

12. 1-phosphatidyl-1D-myo-inositol 3,5-bisphosphate (1-18:0, 2-18:1) transport, vacuolar membrane-cytoplasm
   1-phosphatidyl-1D-myo-inositol 3,5-bisphosphate (1-18:0, 2-18:1) (s_3422) ⇌ 1-phosphatidyl-1D-myo-inositol 3,5-bisphosphate (1-18:0, 2-18:1) (s_3606)  (cytoplasm)

13. 1-phosphatidyl-1D-myo-inositol 3,5-bisphosphate (1-18:1, 2-18:1) transport, vacuolar membrane-cytoplasm
   1-phosphatidyl-1D-myo-inositol 3,5-bisphosphate (1-18:1, 2-18:1) (s_3423) ⇌ 1-phosphatidyl-1D-myo-inositol 3,5-bisphosphate (1-18:1, 2-18:1) (s_3607)  (cytoplasm)

Subsystem: Transport [c, vm]